One subsystem of AGORA2 Staphylococcus aureus M0450, a genome-scale metabolic model of Staphylococcus aureus M0450, version 2.01: 6 reactions and 7 genes.

reaction | equation | compartment | EC | gene rule | PMID
N-acetylglutamate synthase | Acetyl-CoA + L-glutamate → N-acetyl-L-glutamate(2-) + CoA + H+ | cytosol | 2.3.1.1 | 1157030.3.125_19_1.peg or 1157030.3.125_19_1.peg | -
Acetylornithine deacetylase, reversible | N(2)-acetyl-L-ornithine + H2O ⇌ Acetate + Ornithine | cytosol | 3.5.1.14, 3.5.1.16 | 1157030.3.127.peg or 1157030.3.820_8.peg | -
ornithine carbamoyltransferase | Carbamoyl phosphate + Ornithine ⇌ L-citrulline + H+ + phosphate | cytosol | 2.1.3.3 | 1157030.3.1103_21.peg or 1157030.3.2543_21.peg | -
N-acetyl-g-glutamyl-phosphate reductase | 2-acetamido-5-oxopentanoate + NADP+ + phosphate ⇌ N-acetyl-L-gamma-glutamyl phosphate(3-) + H+ + NADPH | cytosol | 1.2.1.38 | 1157030.3.124.peg | -
Arginase | L-arginine + H2O → Ornithine + Urea | cytosol | 3.5.3.1 | U13_RS14580 | -
Spermidine Synthase | S-Adenosylmethioninamine + Putrescine → 5-Methylthioadenosine + H+ + Spermidine | cytosol | 2.5.1.16 | - | -

Subsystem: Urea cycle